RNA degradation - Aliarcobacter butzleri 7h1h
KEGG pathway abl03018
Organism: Aliarcobacter butzleri 7h1h (Prokaryotes > Bacteria > Campylobacterota > Aliarcobacter)
The steps and any description are KEGG's general ones. This genome's genes are matched to them by orthology.
Class: Genetic Information Processing > Folding, sorting and degradation

The correct processing, quality control and turnover of cellular RNA molecules are critical to many aspects in the expression of genetic information. In eukaryotes, two major pathways of mRNA decay exist and both pathways are initiated by poly(A) shortening of the mRNA. In the 5' to 3' pathway, this is followed by decapping which then permits the 5' to 3' exonucleolytic degradation of transcripts. In the 3' to 5' pathway, the exosome, a large multisubunit complex, plays a key role. The exosome exists in archaeal cells, too. In bacteria, endoribonuclease E, a key enzyme involved in RNA decay and processing, organizes a protein complex called degradosome. RNase E or R interacts with the phosphate-dependent exoribonuclease polynucleotide phosphorylase, DEAD-box helicases, and additional factors in the RNA-degrading complex.

Genes:
nudH (A7H1H_1202): (di)nucleoside polyphosphate hydrolase [K08311; EC 3.6.1.-]
eno (A7H1H_2186): enolase [K01689; EC 4.2.1.11]
pnp (A7H1H_1187): polynucleotide phosphorylase [K00962; EC 2.7.7.8]
A7H1H_1114: ATP-dependent RNA helicase [K11927; EC 5.6.2.7]
rhlE (A7H1H_1495): ATP-dependent RNA helicase [K11927; EC 5.6.2.7]
rnr (A7H1H_0240): ribonuclease R [K12573; EC 3.1.13.1]
A7H1H_0043: ATP-dependent RNA helicase, DEAD box family [K05592; EC 5.6.2.7]
rho (A7H1H_0290): transcription termination factor [K03628]
A7H1H_0901: conserved hypothetical protein, HD family hydrolase [K18682; EC 3.1.-.-]
A7H1H_0053: mRNA degradation ribonuclease J1/J2 (metallo-beta-lactamase superfamily) [K12574; EC 3.1.-.-]
dnaK (A7H1H_2127): chaperone and heat shock protein 70 [K04043]
groEL (A7H1H_0435): 60 kD chaperonin (cpn60) [K04077; EC 5.6.1.7]
A7H1H_1632: polyphosphate kinase 2 [K22468; EC 2.7.4.34]
A7H1H_1659: polyphosphate kinase 2 [K22468; EC 2.7.4.34]
A7H1H_1660: polyphosphate kinase 2 [K22468; EC 2.7.4.34]
